One subsystem of SRR9205562.asm1 (Gibbons-Lab/2021_microbiome_course_data), a genome-scale metabolic model of an organism or community that the file does not name: 3 reactions and 1 gene.
The model file names no subsystems; reactions are grouped by the subsystem or pathway that their identifiers have in BiGG, VMH, KEGG or MetaCyc, so a group may be only a fragment of its pathway.

- H2O + Mannotetraose -> D-Mannose + Mannotriose (beta-1,4) in the cytosol. Mannase, encoded by k141_35_126.
- H2O + Mannotriose (beta-1,4) -> D-Mannose + Mannobiose (beta-1,4) in the cytosol. Mannase, encoded by k141_35_126.
- H2O + Mannobiose (beta-1,4) -> 2 D-Mannose in the cytosol. Mannase, encoded by k141_35_126.

Subsystem: Mannan Metabolism